C5-Branched dibasic acid metabolism in Lactococcus lactis subsp. lactis IO-1
Subsystem of Path2Models BMID000000142629, a genome-scale metabolic model of Lactococcus lactis subsp. lactis IO-1. It holds 5 reactions and 8 genes.
The model assigns no subsystems; reactions are grouped by the KEGG pathway of their KEGG reaction, so a group may be only a fragment of its pathway. Arrows are two-way because the pipeline did not curate directions.

- H2O + citraconate(2-) ⇌ D-erythro-3-methylmalate(2-) in the intracellular. R03898 (EC 4.2.1.35), encoded by lilo_1109 or lilo_1110.
- NADH(2-) + CO(2) + 2-oxobutanoate ⇌ D-erythro-3-methylmalate(2-) + NAD(+) in the intracellular. (2R,3S)-3-methylmalate:NAD+ oxidoreductase (EC 1.1.1.85, 1.1.1.n5), encoded by lilo_1108.
- H2O + citraconate(2-) ⇌ D-citramalate(2-) in the intracellular. (R)-2-Methylmalate hydro-lyase (EC 4.2.1.35), encoded by lilo_1109 or lilo_1110.
- H(+) + 2 pyruvate ⇌ CO(2) + 2-acetyllactate in the intracellular. pyruvate:pyruvate acetaldehydetransferase (decarboxylating) (EC 2.2.1.6, 4.1.3.18), encoded by lilo_1086 or lilo_1113 or lilo_1114.
- H(+) + 2-acetyllactate ⇌ CO(2) + (R)-acetoin in the intracellular. 2-Acetolactate carboxy-lyase (EC 4.1.1.5), encoded by lilo_1010 or lilo_1117.

Genes: lilo_1109, lilo_1110, lilo_1108, lilo_1086, lilo_1113, lilo_1114, lilo_1010, lilo_1117